One subsystem of Path2Models BMID000000140581, a genome-scale metabolic model of Rhodopseudomonas palustris (strain BisB18): 24 reactions and 29 genes.
The model assigns no subsystems; reactions are grouped by the KEGG pathway of their KEGG reaction, so a group may be only a fragment of its pathway. Arrows are two-way because the pipeline did not curate directions.

1. Succinate-semialdehyde:NADP+ oxidoreductase, EC 1.2.1.16, 1.2.1.79
   2 H(+) + succinate(2-) + NADPH <=> 4-oxobutanoate + H2O + NADP(+)  (intracellular)
   Genes: RPC_0104 or RPC_0454 or RPC_3493 or MetaCyc_GH3E_107_MONOMER or MetaCyc_GH3E_461_MONOMER or MetaCyc_GH3E_3538_MONOMER

2. Succinate-semialdehyde:NAD+ oxidoreductase, EC 1.2.1.16, 1.2.1.24
   2 H(+) + NADH(2-) + succinate(2-) <=> 4-oxobutanoate + H2O + NAD(+)  (intracellular)
   Genes: RPC_0104 or RPC_0454 or RPC_3493

3. 3,4-dihydroxyphenylethyleneglycol:NAD+ oxidoreductase, EC 1.1.1.1
   3,4-dihydroxyphenylethyleneglycol + NAD(+) <=> H(+) + NADH(2-) + 3,4-dihydroxymandelaldehyde  (intracellular)
   Genes: RPC_0101 or RPC_0105 or RPC_1965 or RPC_2107 or RPC_2307 or RPC_2974 or RPC_3411 or RPC_4481 or MetaCyc_GH3E_4549_MONOMER or MetaCyc_GH3E_108_MONOMER

4. 4-[(1R)-2-Amino-1-hydroxyethyl]-1,2-benzenediol:oxygen oxidoreductase(deaminating)(flavin-containing), EC 1.4.3.4
   H(+) + H2O + dioxygen + noradrenaline <=> H(+) + NH4(+) + 3,4-dihydroxymandelaldehyde + hydrogen peroxide  (intracellular)
   Genes: RPC_0038

5. 4-[(1R)-1-Hydroxy-2-(methylamino)ethyl]-1,2-benzenediol:oxygen oxidoreductase(deaminating)(flavin-containing), EC 1.4.3.4
   H2O + R-adrenaline + dioxygen <=> 3,4-dihydroxymandelaldehyde + hydrogen peroxide + methylammonium  (intracellular)
   Genes: RPC_0038

6. 3,4-Dihydroxymandelaldehyde:NAD+ oxidoreductase, EC 1.2.1.3, 1.2.1.5
   H(+) + H(+) + NADH(2-) + 3,4-dihydroxymandelate <=> 3,4-dihydroxymandelaldehyde + H2O + NAD(+)  (intracellular)
   Genes: MetaCyc_GH3E_1989_MONOMER

7. 4-Hydroxyphenylethanol:NAD+ oxidoreductase, EC 1.1.1.1, 1.1.1.90
   H(+) + NADH(2-) + (4-hydroxyphenyl)acetaldehyde <=> 2-(4-hydroxyphenyl)ethanol + NAD(+)  (intracellular)
   Genes: MetaCyc_GH3E_4549_MONOMER or MetaCyc_GH3E_108_MONOMER

8. 3-Methoxy-4-hydroxyphenylglycolaldehyde:NAD+ oxidoreductase, EC 1.2.1.3, 1.2.1.5
   2 H(+) + NADH(2-) + vanillylmandelate <=> 3-methoxy-4-hydroxyphenylglycolaldehyde + H2O + NAD(+)  (intracellular)
   Genes: MetaCyc_GH3E_1989_MONOMER

9. L-Normetanephrine:oxygen oxidoreductase (deaminating) (copper-containing), EC 1.4.3.4
   H2O + dioxygen + L-Normetanephrine <=> NH4(+) + 3-methoxy-4-hydroxyphenylglycolaldehyde + hydrogen peroxide  (intracellular)
   Genes: RPC_0038

10. L-Metanephrine:oxygen oxidoreductase (deaminating) (flavin-containing), EC 1.4.3.4
   H(+) + H2O + dioxygen + Metanephrine <=> H(+) + 3-methoxy-4-hydroxyphenylglycolaldehyde + hydrogen peroxide + methylammonium  (intracellular)
   Genes: RPC_0038

11. 4-(2-Aminoethyl)-1,2-benzenediol:oxygen oxidoreductase(deaminating)(flavin-containing), EC 1.4.3.21, 1.4.3.4, 1.4.3.6, 1.4.9.2
   H2O + dopamine + dioxygen <=> 3,4-dihydroxyphenylacetaldehyde + NH4(+) + hydrogen peroxide  (intracellular)
   Genes: RPC_0038

12. 3,4-Dihydroxyphenylacetaldehyde:NAD+ oxidoreductase, EC 1.2.1.29, 1.2.1.3, 1.2.1.5
   2 H(+) + NADH(2-) + (3,4-dihydroxyphenyl)acetate <=> 3,4-dihydroxyphenylacetaldehyde + H2O + NAD(+)  (intracellular)
   Genes: MetaCyc_GH3E_1989_MONOMER

13. 3-Methoxytyramine:oxygen oxidoreductase (deaminating) (copper-containing), EC 1.4.3.4
   H2O + 3-methoxytyramine + dioxygen <=> NH4(+) + hydrogen peroxide + (4-hydroxy-3-methoxyphenyl)acetaldehyde  (intracellular)
   Genes: RPC_0038

14. Tyramine:oxygen oxidoreductase(deaminating)(flavin-containing), EC 1.4.3.21, 1.4.3.22, 1.4.3.4, 1.4.3.6, 1.4.9.2
   H2O + dioxygen + tyramine <=> NH4(+) + hydrogen peroxide + (4-hydroxyphenyl)acetaldehyde  (intracellular)
   Genes: RPC_0038

15. L-Tyrosine:oxygen oxidoreductase (deaminating), EC 1.4.3.2
   H(+) + H2O + dioxygen + L-tyrosine zwitterion <=> H(+) + NH4(+) + 3-(4-hydroxyphenyl)pyruvate + hydrogen peroxide  (intracellular)
   Genes: RPC_4122 or RPC_4283

16. L-tyrosine:2-oxoglutarate aminotransferase, EC 2.6.1.1, 2.6.1.5, 2.6.1.57, 2.6.1.9
   2-oxoglutarate + L-tyrosine zwitterion <=> 3-(4-hydroxyphenyl)pyruvate + L-glutamate  (intracellular)
   Genes: RPC_4122 or RPC_4283

17. L-tyrosine:pyruvate aminotransferase, EC 2.6.1.58
   pyruvate + L-tyrosine zwitterion <=> 3-(4-hydroxyphenyl)pyruvate + L-alanine zwitterion  (intracellular)
   Genes: RPC_4122 or RPC_4283

18. 4-Hydroxyphenylpyruvate:oxygen oxidoreductase (hydroxylating,decarboxylating), EC 1.13.11.27
   CO(2) + homogentisate <=> 3-(4-hydroxyphenyl)pyruvate + dioxygen  (intracellular)

19. Homogentisate:oxygen 1,2-oxidoreductase (decyclizing), EC 1.13.11.5
   H(+) + 4-maleylacetoacetate <=> homogentisate + dioxygen  (intracellular)
   Genes: RPC_0891 or MetaCyc_GH3E_903_MONOMER

20. 4-hydroxy-2-oxo-heptandioate succinate semialdehyde-lyase (pyruvate-forming), EC 4.1.2.-, 4.1.2.n4
   4-oxobutanoate + pyruvate <=> 4-hydroxy-2-ketopimelate  (intracellular)
   Genes: RPC_1700

21. R04777, EC 2.3.1.-
   H(+) + CoA + p-Hydroxyphenylacetylglycine <=> glycine + 4-Hydroxyphenylacetyl-CoA  (intracellular)
   Genes: RPC_4433

22. 5-Carboxymethyl-2-hydroxymuconate delta2,delta4-2-oxo,delta3-isomerase, EC 5.3.3.10
   (3E)-5-oxopent-3-ene-1,2,5-tricarboxylate <=> 5-Carboxy-2-oxohept-3-enedioate  (intracellular)
   Genes: RPC_1694

23. 4-Maleylacetoacetate cis-trans-isomerase, EC 5.2.1.2
   4-maleylacetoacetate <=> 4-fumarylacetoacetate(2-)  (intracellular)

24. 4-fumarylacetoacetate fumarylhydrolase, EC 3.7.1.2
   H2O + 4-fumarylacetoacetate(2-) <=> H(+) + acetoacetate + fumarate(2-)  (intracellular)
   Genes: RPC_0892 or MetaCyc_GH3E_1445_MONOMER or MetaCyc_GH3E_1872_MONOMER or MetaCyc_GH3E_904_MONOMER

Subsystem: Tyrosine metabolism